Degradation of aromatic compounds - Clostridium perfringens ATCC 13124
KEGG pathway cpf01220
Organism: Clostridium perfringens ATCC 13124 (Prokaryotes > Bacteria > Clostridia > Clostridium)
The steps and any description are KEGG's general ones. This genome's genes are matched to them by orthology.
Class: Pathway map

[Reactions]
  Acetaldehyde => Acetyl-CoA. Acetaldehyde + CoA + NAD+ <=> Acetyl-CoA + NADH + H+ (R00228, EC 1.2.1.10). Catalysed by acetaldehyde dehydrogenase / alcohol dehydrogenase: adhE (CPF_2855).
  1-Hydroxymethylnaphthalene => 1-Naphthaldehyde. 1-Hydroxymethylnaphthalene + NAD+ <=> 1-Naphthaldehyde + NADH + H+ (R06917, EC 1.1.1.1). Catalysed by acetaldehyde dehydrogenase / alcohol dehydrogenase: adhE; alcohol dehydrogenase: CPF_0451.
  (2-Naphthyl)methanol => 2-Naphthaldehyde. (2-Naphthyl)methanol + NAD+ <=> 2-Naphthaldehyde + NADH + H+ (R06927, EC 1.1.1.1). Catalysed by acetaldehyde dehydrogenase / alcohol dehydrogenase: adhE; alcohol dehydrogenase: CPF_0451.
